Butanoate metabolism in an organism or community that the file does not name
Subsystem of SRR9206104.asm1 (Gibbons-Lab/2021_microbiome_course_data), a genome-scale metabolic model of an organism or community that the file does not name. It holds 17 reactions and 18 genes.
The model file names no subsystems; reactions are grouped by the subsystem or pathway that their identifiers have in BiGG, VMH, KEGG or MetaCyc, so a group may be only a fragment of its pathway.

- Acetaldehyde + Acetyl-CoA + H+ + Nicotinamide adenine dinucleotide - reduced ⇌ S-acetoin + Coenzyme A + Nicotinamide adenine dinucleotide in the cytosol. AAAN, encoded by k141_747_81 and k141_747_84.
- Butanol + Nicotinamide adenine dinucleotide phosphate → Butanal + H+ + Nicotinamide adenine dinucleotide phosphate - reduced in the cytosol. Alcohol dehydrogenase (butanol) NADP depnedent (EC 1.1.1.-, 1.1.1.1, 1.1.1.188, 1.1.1.2, 1.1.1.21), encoded by k141_852_239.
- Butanal + H+ + Nicotinamide adenine dinucleotide - reduced ⇌ 1-Butanol + Nicotinamide adenine dinucleotide in the cytosol. Butanol synthase (EC 1.1.1.-), encoded by k141_423_6 or k141_540_130 or k141_692_294 or k141_852_171 or k141_852_239.
- Butanal + H+ + Nicotinamide adenine dinucleotide phosphate - reduced → 1-Butanol + Nicotinamide adenine dinucleotide phosphate in the cytosol. Butanol synthase (NADPH) (EC 1.1.1.-, 1.1.1.1, 1.1.1.188, 1.1.1.2, 1.1.1.21), encoded by k141_692_294 or k141_852_239.
- (R)-3-Hydroxybutanoate + Nicotinamide adenine dinucleotide ⇌ Acetoacetate + H+ + Nicotinamide adenine dinucleotide - reduced in the cytosol. 3-HYDROXYBUTYRATE-DEHYDROGENASE-RXN (EC 1.1.1.30), encoded by k141_1084_45 or k141_540_131.
- R R 2 3 Butanediol + Nicotinamide adenine dinucleotide ⇌ R Acetoin + H+ + Nicotinamide adenine dinucleotide - reduced in the cytosol. R R  butanediol dehydrogenase (EC 1.1.1.4), encoded by k141_1085_254 or k141_824_91.
- R Acetoin + Nicotinamide adenine dinucleotide → Diacetyl + H+ + Nicotinamide adenine dinucleotide - reduced in the cytosol. Acetoin dehydrogenase (EC 1.1.1.303), encoded by k141_1084_45 or k141_1085_254 or k141_540_131.
- Diacetyl + Nicotinamide adenine dinucleotide - reduced + H+ → R Acetoin + Nicotinamide adenine dinucleotide in the cytosol. ACTD_1, encoded by k141_932_19.
- R Acetoin + Nicotinamide adenine dinucleotide phosphate → Diacetyl + H+ + Nicotinamide adenine dinucleotide phosphate - reduced in the cytosol. Acetoin dehydrogenase, encoded by k141_1085_254 or k141_540_131.
- Diacetyl + Nicotinamide adenine dinucleotide - reduced + H+ → S-acetoin + Nicotinamide adenine dinucleotide in the cytosol. SAOR, encoded by k141_932_19.
- ATP + Butyrate (n-C4:0) ⇌ ADP + Butanoyl phosphate in the cytosol. Butyrate kinase (EC 2.7.2.7), encoded by k141_477_3.
- Butanoyl-CoA + Phosphate ⇌ Butanoyl phosphate + Coenzyme A in the cytosol. Phosphate butyryltransferase (EC 2.3.1.19), encoded by k141_477_4 or k141_603_13.
- CO2 + H2O ⇌ H+ + Bicarbonate in the cytosol. HCO3 equilibration reaction (EC 4.2.1.1), encoded by k141_325_76 or k141_850_55 (can also be spontaneous).
- Crotonoyl-CoA + H+ + Nicotinamide adenine dinucleotide phosphate - reduced → Butanoyl-CoA + Nicotinamide adenine dinucleotide phosphate in the cytosol. T2ECR, encoded by k141_398_27.
- Butanoyl-CoA + H+ + Nicotinamide adenine dinucleotide phosphate - reduced → Butanal + Coenzyme A + Nicotinamide adenine dinucleotide phosphate in the cytosol. BNOCA, encoded by k141_692_294 or k141_852_239.
- Butanoyl-CoA + H+ + Nicotinamide adenine dinucleotide - reduced → Butanal + Coenzyme A + Nicotinamide adenine dinucleotide in the cytosol. Butyryl-coA reductase (NADH) (EC 1.2.1.10, 1.2.1.57, 1.2.1.87), encoded by k141_692_294 or k141_852_239.
- 4 H+ + Vinylacetyl-CoA ⇌ Crotonyl-CoA in the cytosol. VACOAI_2, no gene assigned.